akk_GCF_026072915.1 (Zhangjyfree/fast-mic-manuscript): L-valine degradation III (oxidative Stickland reaction)
Organism: an organism or community that the file does not name
3 reactions.

1. L-Leucine:2-oxoglutarate aminotransferase (rxn00806_c0), EC 2.6.1.42
   2-Oxoglutarate + L-Leucine ⇌ L-Glutamate + 4MOP  (cytosol)

2. L-Valine:2-oxoglutarate aminotransferase (rxn00903_c0), EC 2.6.1.42
   2-Oxoglutarate + L-Valine ⇌ L-Glutamate + 3-Methyl-2-oxobutanoate  (cytosol)

3. L-Isoleucine:2-oxoglutarate aminotransferase (rxn01575_c0), EC 2.6.1.42
   2-Oxoglutarate + L-Isoleucine ⇌ L-Glutamate + 3MOP  (cytosol)